Inositol phosphate metabolism in an organism that the file does not name
Subsystem of Published model iVS941_fixed, a genome-scale metabolic model of an organism that the file does not name. It holds 1 reaction.
The model file names no subsystems; reactions are grouped by the subsystem or pathway that their identifiers have in BiGG, VMH, KEGG or MetaCyc, so a group may be only a fragment of its pathway.

reaction | equation | compartment | EC | gene rule | PMID
myo-Inositol-1-phosphate synthase | D-Glucose 6-phosphate → mi1p-D | cytoplasm | 5.5.1.4 | - | -